One subsystem of AGORA2 Enterococcus faecalis B3126, a genome-scale metabolic model of Enterococcus faecalis B3126, version 2.01: 174 reactions and 181 genes (part 1 of 2).

reaction | equation | compartment | EC | gene rule | PMID
1,5-Diaminopentane (cadaverine) export | 1,5-Diaminopentane [cytosol] -> 1,5-Diaminopentane [extracellular space] | several | - | - | -
2-Oxobutanoate transport via proton symport, reversible | 2-Oxobutanoate [extracellular space] + H+ [extracellular space] <-> 2-Oxobutanoate [cytosol] + H+ [cytosol] | several | - | - | -
4-aminobenzoic acid transport via proton symport | 4-Aminobenzoate [extracellular space] + H+ [extracellular space] -> 4-Aminobenzoate [cytosol] + H+ [cytosol] | several | - | - | -
5-Fluorouracil transport via Faciliated Diffusion | 5-Fluorouracil [extracellular space] <-> 5-Fluorouracil [cytosol] | several | - | - | -
Acetaldehyde Reversible Transport | Acetaldehyde [extracellular space] <-> Acetaldehyde [cytosol] | several | - | - | -
N-acetylglucosamine transport via proton symport irreversible | N-acetyl-D-glucosamine [extracellular space] + H+ [extracellular space] -> N-acetyl-D-glucosamine [cytosol] + H+ [cytosol] | several | - | - | -
N-Acetyl-D-glucosamine transport via PEP:Pyr PTS | N-acetyl-D-glucosamine [extracellular space] + Phosphoenolpyruvate [cytosol] -> N-acetyl-D-glucosamine 6-phosphate(2-) [cytosol] + Pyruvate [cytosol] | several | 2.7.1.69 | unknown gene and (SAU_RS11815 or SAU_RS07045 or SAU_RS07050) and (SAU_RS07050 or SAU_RS11815 or SAU_RS07045) and SAU_RS07885 | -
Transport of Pyruvate Reversible via Proton Symport | H+ [extracellular space] + Pyruvate [extracellular space] <-> H+ [cytosol] + Pyruvate [cytosol] | several | - | - | -
R acetoin diffusion | (R)-Acetoin [extracellular space] <-> (R)-Acetoin [cytosol] | several | - | - | -
acetate transporter | Acetate [extracellular space] <-> Acetate [cytosol] | several | - | - | -
adenine transport in via proton symport | Adenine [extracellular space] + H+ [extracellular space] -> Adenine [cytosol] + H+ [cytosol] | several | - | - | -
Adenosine Transport Cnt3 | Adenosine [extracellular space] + H+ [extracellular space] <-> Adenosine [cytosol] + H+ [cytosol] | several | - | - | -
Adenosylcobalamin transport via ABC system | Adenosylcobalamin [extracellular space] + ATP [cytosol] + H2O [cytosol] -> Adenosylcobalamin [cytosol] + ADP [cytosol] + H+ [cytosol] + phosphate [cytosol] | several | - | 1157364.3.1608_56.peg | -
L-alanyl-L-aspartate transport via ABC system | L-alanyl-L-aspartate [extracellular space] + ATP [cytosol] + H2O [cytosol] -> ADP [cytosol] + L-alanyl-L-aspartate [cytosol] + H+ [cytosol] + phosphate [cytosol] | several | - | (SAU_RS18705 or SAU_RS08815) or (SAU_RS08805 or SAU_RS18695) or (SAU_RS08810 or SAU_RS18710) or (SAU_RS19740 or SAU_RS08790 or SAU_RS13115 or SAU_RS09605 or SAU_RS04535 or SAU_RS08335 or SAU_RS18690 or SAU_RS05360 or SAU_RS17140 or SAU_RS18575 or SAU_RS11805 or SAU_RS18380) | -
L-alanyl-L-glutamine transport via ABC system | L-alanyl-L-glutamine [extracellular space] + ATP [cytosol] + H2O [cytosol] -> ADP [cytosol] + L-alanyl-L-glutamine [cytosol] + H+ [cytosol] + phosphate [cytosol] | several | - | (SAU_RS08815 or SAU_RS18705) or (SAU_RS08805 or SAU_RS18695) or (SAU_RS08810 or SAU_RS18710) or (SAU_RS13115 or SAU_RS09605 or SAU_RS19740 or SAU_RS08790 or SAU_RS05360 or SAU_RS17140 or SAU_RS18575 or SAU_RS18380 or SAU_RS11805 or SAU_RS04535 or SAU_RS08335 or SAU_RS18690) | -
L-alanyl-L-glutamate transport via ABC system | L-alanyl-L-glutamate [extracellular space] + ATP [cytosol] + H2O [cytosol] -> ADP [cytosol] + L-alanyl-L-glutamate [cytosol] + H+ [cytosol] + phosphate [cytosol] | several | - | (SAU_RS08815 or SAU_RS18705) or (SAU_RS18695 or SAU_RS08805) or (SAU_RS08810 or SAU_RS18710) or (SAU_RS18690 or SAU_RS08335 or SAU_RS04535 or SAU_RS11805 or SAU_RS18380 or SAU_RS17140 or SAU_RS18575 or SAU_RS05360 or SAU_RS08790 or SAU_RS19740 or SAU_RS09605 or SAU_RS13115) | -
L-alanylglycine transport via ABC system | L-alanylglycine [extracellular space] + ATP [cytosol] + H2O [cytosol] -> ADP [cytosol] + L-alanylglycine [cytosol] + H+ [cytosol] + phosphate [cytosol] | several | - | (SAU_RS18705 or SAU_RS08815) or (SAU_RS18695 or SAU_RS08805) or (SAU_RS18710 or SAU_RS08810) or (SAU_RS13115 or SAU_RS09605 or SAU_RS19740 or SAU_RS08790 or SAU_RS05360 or SAU_RS18380 or SAU_RS11805 or SAU_RS18575 or SAU_RS17140 or SAU_RS04535 or SAU_RS18690 or SAU_RS08335) | -
L-alanyl-L-histidine transport via ABC system | L-alanyl-L-histidine [extracellular space] + ATP [cytosol] + H2O [cytosol] -> ADP [cytosol] + L-alanyl-L-histidine [cytosol] + H+ [cytosol] + phosphate [cytosol] | several | - | (SAU_RS18705 or SAU_RS08815) or (SAU_RS18695 or SAU_RS08805) or (SAU_RS18710 or SAU_RS08810) or (SAU_RS04535 or SAU_RS18690 or SAU_RS08335 or SAU_RS05360 or SAU_RS11805 or SAU_RS18380 or SAU_RS18575 or SAU_RS17140 or SAU_RS19740 or SAU_RS08790 or SAU_RS13115 or SAU_RS09605) | -
L-alanyl-L-leucine transport via ABC system | L-alanyl-L-leucine [extracellular space] + ATP [cytosol] + H2O [cytosol] -> ADP [cytosol] + L-alanyl-L-leucine [cytosol] + H+ [cytosol] + phosphate [cytosol] | several | - | (SAU_RS18705 or SAU_RS08815) or (SAU_RS08805 or SAU_RS18695) or (SAU_RS18710 or SAU_RS08810) or (SAU_RS08790 or SAU_RS19740 or SAU_RS09605 or SAU_RS13115 or SAU_RS08335 or SAU_RS18690 or SAU_RS04535 or SAU_RS17140 or SAU_RS18575 or SAU_RS18380 or SAU_RS11805 or SAU_RS05360) | -
Transport of Alanine via Pat4 | L-alanine [extracellular space] <-> L-alanine [cytosol] | several | - | 1157364.3.1096.peg | -
L-alanyl-L-threonine transport via ABC system | L-alanyl-L-threonine [extracellular space] + ATP [cytosol] + H2O [cytosol] -> ADP [cytosol] + L-alanyl-L-threonine [cytosol] + H+ [cytosol] + phosphate [cytosol] | several | - | (SAU_RS08815 or SAU_RS18705) or (SAU_RS18695 or SAU_RS08805) or (SAU_RS18710 or SAU_RS08810) or (SAU_RS04535 or SAU_RS08335 or SAU_RS18690 or SAU_RS05360 or SAU_RS17140 or SAU_RS18575 or SAU_RS11805 or SAU_RS18380 or SAU_RS19740 or SAU_RS08790 or SAU_RS13115 or SAU_RS09605) | -
Allatoin transport in via proton symport | Allantoin [extracellular space] + H+ [extracellular space] <-> Allantoin [cytosol] + H+ [cytosol] | several | - | SAU_RS19455 or SAU_RS18180 | -
arbutin transport via PEP:Pyr PTS | Arbutin [extracellular space] + Phosphoenolpyruvate [cytosol] -> Arbutin 6-phosphate [cytosol] + Pyruvate [cytosol] | several | - | (SAU_RS16560 or SAU_RS12245 or SAU_RS05795) and (SAU_RS12245 or SAU_RS05795 or SAU_RS16560) and SAU_RS07885 and unknown gene and (SAU_RS12245 or SAU_RS05795 or SAU_RS16560) | -
L-arabinose transport via ABC system | L-arabinose [extracellular space] + ATP [cytosol] + H2O [cytosol] -> ADP [cytosol] + L-arabinose [cytosol] + H+ [cytosol] + phosphate [cytosol] | several | 3.6.3.17 | (SAU_RS15190 and SAU_RS15185 and SAU_RS15180) or SAU_RS08945 | -
L-arginine transport via ABC system | L-arginine [extracellular space] + ATP [cytosol] + H2O [cytosol] -> ADP [cytosol] + L-arginine [cytosol] + H+ [cytosol] + phosphate [cytosol] | several | 3.6.3.21 | 1157364.3.238_30.peg or 1157364.3.894_30.peg | -
Y+Lat2 Utilized Transport | L-arginine [extracellular space] + Ornithine [cytosol] <-> L-arginine [cytosol] + Ornithine [extracellular space] | several | - | 1157364.3.147.peg | -
L arginine transport in via proton symport | L-arginine [extracellular space] + H+ [extracellular space] -> L-arginine [cytosol] + H+ [cytosol] | several | - | - | -
arsenobetaine transport in via ABC system | Arsenobetaine [extracellular space] + ATP [cytosol] + H2O [cytosol] -> ADP [cytosol] + Arsenobetaine [cytosol] + H+ [cytosol] + phosphate [cytosol] | several | - | SAU_RS16750 and SAU_RS16755 and SAU_RS16755 | -
L-asparagine reversible transport via proton symport | L-asparagine [extracellular space] + H+ [extracellular space] <-> L-asparagine [cytosol] + H+ [cytosol] | several | - | - | -
L-aspartate reversible transport via proton symport | L-aspartate [extracellular space] + H+ [extracellular space] <-> L-aspartate [cytosol] + H+ [cytosol] | several | - | - | -
Calcium transport via proton antiport, irreversible | calcium(2+) [extracellular space] + H+ [cytosol] -> calcium(2+) [cytosol] + H+ [extracellular space] | several | - | - | -
Cob(1)alamin transport via ABC system | ATP [cytosol] + Cob(I)alamin [extracellular space] + H2O [cytosol] -> ADP [cytosol] + Cob(I)alamin [cytosol] + H+ [cytosol] + phosphate [cytosol] | several | 3.6.3.33 | unknown gene and SAU_RS12390 and SAU_RS12395 and SAU_RS12400 | -
Cob(II)alamin transport via ABC system | ATP [cytosol] + Cob(II)alamin [extracellular space] + H2O [cytosol] -> ADP [cytosol] + Cob(II)alamin [cytosol] + H+ [cytosol] + phosphate [cytosol] | several | - | SAU_RS12400 and SAU_RS12390 and SAU_RS12395 | -
cadmium transport out via ABC system | ATP [cytosol] + Cadmium [cytosol] + H2O [cytosol] -> ADP [cytosol] + Cadmium [extracellular space] + H+ [cytosol] + phosphate [cytosol] | several | 3.6.3.3, 3.6.3.46 | SAU_RS16680 or SAU_RS08110 or SAU_RS11260 or SAU_RS08635 | -
cellobiose transport via PEPPyr PTS | cellobiose [extracellular space] + Phosphoenolpyruvate [cytosol] -> 6-Phospho-beta-D-glucosyl-(1,4)-D-glucose [cytosol] + Pyruvate [cytosol] | several | - | (SAU_RS09330 and (SAU_RS10085 or SAU_RS08460 or SAU_RS09335 or SAU_RS05900 or SAU_RS15355 or SAU_RS11875 or SAU_RS09305 or SAU_RS13395)) or (SAU_RS09300 or SAU_RS13010 or SAU_RS10080 or SAU_RS09325) | -
L-cysteinylglycine transport via ABC system | ATP [cytosol] + L-cysteinylglycine [extracellular space] + H2O [cytosol] -> ADP [cytosol] + L-cysteinylglycine [cytosol] + H+ [cytosol] + phosphate [cytosol] | several | - | (SAU_RS08815 or SAU_RS18705) or (SAU_RS08805 or SAU_RS18695) or (SAU_RS18710 or SAU_RS08810) or (SAU_RS05360 or SAU_RS18380 or SAU_RS11805 or SAU_RS18575 or SAU_RS17140 or SAU_RS04535 or SAU_RS18690 or SAU_RS08335 or SAU_RS13115 or SAU_RS09605 or SAU_RS19740 or SAU_RS08790) | -
choline transport via ABC system | ATP [cytosol] + Choline [extracellular space] + H2O [cytosol] -> ADP [cytosol] + Choline [cytosol] + H+ [cytosol] + phosphate [cytosol] | several | - | SAU_RS08595 and SAU_RS08585 and SAU_RS08590 and SAU_RS08600 | -
Choline ABC transport | ATP [cytosol] + Choline sulfate [extracellular space] + H2O [cytosol] -> ADP [cytosol] + Choline sulfate [cytosol] + H+ [cytosol] + phosphate [cytosol] | several | - | SAU_RS08600 and SAU_RS08595 and SAU_RS08585 and SAU_RS08590 | -
citrate transport in via proton symport | Citrate [extracellular space] + H+ [extracellular space] -> Citrate [cytosol] + H+ [cytosol] | several | - | - | -
CO2 Transporter via Diffusion | CO2 [extracellular space] <-> CO2 [cytosol] | several | - | - | -
cobalt transport in/out via permease (no H+) | Co2+ [cytosol] <-> Co2+ [extracellular space] | several | - | SAU_RS09175 | -
L-carnitine transport via ABC system | ATP [cytosol] + L-Carnitine [extracellular space] + H2O [cytosol] -> ADP [cytosol] + L-Carnitine [cytosol] + H+ [cytosol] + phosphate [cytosol] | several | - | SAU_RS08600 and SAU_RS08595 and SAU_RS08590 and SAU_RS08585 | -
cytosine transport in via proton symport | cytosine [extracellular space] + H+ [extracellular space] -> cytosine [cytosol] + H+ [cytosol] | several | - | SAU_RS19455 | -
Crotono-betaine ABC transport | ATP [cytosol] + crotonobetaine [extracellular space] + H2O [cytosol] -> ADP [cytosol] + crotonobetaine [cytosol] + H+ [cytosol] + phosphate [cytosol] | several | - | SAU_RS16755 and SAU_RS16755 and SAU_RS16750 | -
L-cysteine reversible transport via proton symport | L-cysteine [extracellular space] + H+ [extracellular space] <-> L-cysteine [cytosol] + H+ [cytosol] | several | - | - | -
Gemcitabine (2,2-difluorodeoxycytidine) Purine nucleoside ABC transporter | ATP [cytosol] + Gemcitabine [extracellular space] + H2O [cytosol] -> ADP [cytosol] + Gemcitabine [cytosol] + H+ [cytosol] + phosphate [cytosol] | several | - | 1157364.3.174_22.peg or 1157364.3.175_22.peg or 1157364.3.176_23.peg or 1157364.3.177_24.peg or 1157364.3.178_25.peg | -
2,2-Difluorodeoxyuridine export | 2,2-Difluorodeoxyuridine [cytosol] -> 2,2-Difluorodeoxyuridine [extracellular space] | several | - | 1157364.3.174_22.peg or 1157364.3.175_22.peg or 1157364.3.176_23.peg or 1157364.3.177_24.peg or 1157364.3.178_25.peg | -
L-Dopa/Dopamine antiport | L-dopa [extracellular space] + Dopamine [cytosol] <-> L-dopa [cytosol] + Dopamine [extracellular space] | several | - | 1157364.3.647.peg | -
L-Dopa/Dopamine antiport via Na+ and proton | L-dopa [extracellular space] + Dopamine [cytosol] + H+ [cytosol] + Sodium [extracellular space] <-> L-dopa [cytosol] + Dopamine [extracellular space] + H+ [extracellular space] + Sodium [cytosol] | several | - | 1157364.3.648.peg | -
Deoxyribose transport via ABC system | ATP [cytosol] + 2-deoxy-D-ribose [extracellular space] + H2O [cytosol] -> ADP [cytosol] + 2-deoxy-D-ribose [cytosol] + H+ [cytosol] + phosphate [cytosol] | several | - | unknown genes and SAU_RS17995 and unknown gene | -
Ethanolamine transport in via proton symport | Ethanolamine [extracellular space] + H+ [extracellular space] -> Ethanolamine [cytosol] + H+ [cytosol] | several | - | SAU_RS12300 | -
ethanol reversible transport via proton symport | Ethanol [extracellular space] + H+ [extracellular space] <-> Ethanol [cytosol] + H+ [cytosol] | several | - | - | -
5-fluorocytosine transport via Faciliated Diffusion | 5-Fluorocytosine [extracellular space] <-> 5-Fluorocytosine [cytosol] | several | - | - | -
iron (II) transport via ABC system | ATP [cytosol] + Fe2+ [extracellular space] + H2O [cytosol] -> ADP [cytosol] + Fe2+ [cytosol] + H+ [cytosol] + phosphate [cytosol] | several | - | SAU_RS06780 | -
iron (III) transport via ABC system | ATP [cytosol] + Fe3+ [extracellular space] + H2O [cytosol] -> ADP [cytosol] + Fe3+ [cytosol] + H+ [cytosol] + phosphate [cytosol] | several | 3.6.3.30 | - | -
Ferrichrome transport via ABC module | ATP [cytosol] + Ferrichrome [extracellular space] + H2O [cytosol] -> ADP [cytosol] + Ferrichrome [cytosol] + H+ [cytosol] + phosphate [cytosol] | several | - | ((SAU_RS18590 or SAU_RS18595) and SAU_RS18580 and SAU_RS18585) or unknown genes and SAU_RS04935 and unknown gene) | -
Folate Transport by ABCa11 | ATP [cytosol] + Folate [cytosol] + H2O [cytosol] -> ADP [cytosol] + Folate [extracellular space] + H+ [cytosol] + phosphate [cytosol] | several | - | 1157364.3.940_25.peg | -
Folate secretion | Folate [cytosol] -> Folate [extracellular space] | several | - | - | -
formate transport in via proton symport | Formate [extracellular space] + H+ [extracellular space] <-> Formate [cytosol] + H+ [cytosol] | several | - | SAU_RS18520 or SAU_RS11190 | -
D-fructose transport via PEP:Pyr PTS | D-Fructose [extracellular space] + Phosphoenolpyruvate [cytosol] -> D-Fructose 1-phosphate [cytosol] + Pyruvate [cytosol] | several | - | unknown gene and SAU_RS07915 and SAU_RS07915 and SAU_RS07915 and SAU_RS07885 | -
Transport of D-Fructose via Uniport | D-Fructose [extracellular space] <-> D-Fructose [cytosol] | several | - | - | -
Galactitol transport via PEP:Pyr PTS | galactitol [extracellular space] + Phosphoenolpyruvate [cytosol] -> Galactitol 1-phosphate [cytosol] + Pyruvate [cytosol] | several | - | unknown genes and SAU_RS07885 and unknown genes | -
D-galactose transport via ABC system | ATP [cytosol] + D-Galactose [extracellular space] + H2O [cytosol] -> ADP [cytosol] + D-Galactose [cytosol] + H+ [cytosol] + phosphate [cytosol] | several | 3.6.3.17 | - | -
Galactose Transport (Uniport) | D-Galactose [extracellular space] <-> D-Galactose [cytosol] | several | - | - | -
D-glucosamine transport via PEP:Pyr PTS | D-Glucosamine [extracellular space] + Phosphoenolpyruvate [cytosol] -> D-Glucosamine 6-phosphate [cytosol] + Pyruvate [cytosol] | several | - | SAU_RS07885 and unknown gene | -
gbbtn[c] ABC transport | ATP [cytosol] + gamma-butyrobetaine [extracellular space] + H2O [cytosol] -> ADP [cytosol] + gamma-butyrobetaine [cytosol] + H+ [cytosol] + phosphate [cytosol] | several | - | SAU_RS16755 and SAU_RS16755 and SAU_RS16750 | -
D-gluconate transport via proton symport, reversible | D-gluconate [extracellular space] + H+ [extracellular space] <-> D-gluconate [cytosol] + H+ [cytosol] | several | - | - | -
D-glucose transport via ABC system | ATP [cytosol] + D-glucose [extracellular space] + H2O [cytosol] -> ADP [cytosol] + D-glucose [cytosol] + H+ [cytosol] + phosphate [cytosol] | several | 3.6.3.17 | (SAU_RS15190 and SAU_RS15180 and SAU_RS15185) or SAU_RS08945 | -
D-glucose transport via PEP:Pyr PTS | D-glucose [extracellular space] + Phosphoenolpyruvate [cytosol] -> D-Glucose 6-phosphate [cytosol] + Pyruvate [cytosol] | several | - | unknown genes and SAU_RS15960) or (SAU_RS15960 and unknown genes and SAU_RS07885) or ((SAU_RS09040 or SAU_RS04370) and (SAU_RS09040 or SAU_RS04370)) | -
L-glutamine transport via ABC system | ATP [cytosol] + L-glutamine [extracellular space] + H2O [cytosol] -> ADP [cytosol] + L-glutamine [cytosol] + H+ [cytosol] + phosphate [cytosol] | several | 3.6.3.21 | 1157364.3.1642_24.peg | -
L-glutamate transport via proton symport, reversible | L-glutamate [extracellular space] + H+ [extracellular space] <-> L-glutamate [cytosol] + H+ [cytosol] | several | - | SAU_RS06355 | -
Glycyl-L-asparagine transport via ABC system | ATP [cytosol] + Glycyl-L-asparagine [extracellular space] + H2O [cytosol] -> ADP [cytosol] + Glycyl-L-asparagine [cytosol] + H+ [cytosol] + phosphate [cytosol] | several | - | (SAU_RS08815 or SAU_RS18705) or (SAU_RS08805 or SAU_RS18695) or (SAU_RS18710 or SAU_RS08810) or (SAU_RS13115 or SAU_RS09605 or SAU_RS19740 or SAU_RS08790 or SAU_RS05360 or SAU_RS18380 or SAU_RS11805 or SAU_RS17140 or SAU_RS18575 or SAU_RS04535 or SAU_RS18690 or SAU_RS08335) | -
Glycyl-L-aspartate transport via ABC system | ATP [cytosol] + Glycyl-L-aspartate [extracellular space] + H2O [cytosol] -> ADP [cytosol] + Glycyl-L-aspartate [cytosol] + H+ [cytosol] + phosphate [cytosol] | several | - | (SAU_RS08815 or SAU_RS18705) or (SAU_RS18695 or SAU_RS08805) or (SAU_RS08810 or SAU_RS18710) or (SAU_RS04535 or SAU_RS18690 or SAU_RS08335 or SAU_RS05360 or SAU_RS11805 or SAU_RS18380 or SAU_RS18575 or SAU_RS17140 or SAU_RS19740 or SAU_RS08790 or SAU_RS13115 or SAU_RS09605) | -
Glycine betaine transport via ABC system | ATP [cytosol] + glycine betaine [extracellular space] + H2O [cytosol] -> ADP [cytosol] + glycine betaine [cytosol] + H+ [cytosol] + phosphate [cytosol] | several | - | (SAU_RS16755 and SAU_RS16755 and SAU_RS16750) or SAU_RS07705 or SAU_RS07710 or SAU_RS16750 | -
Gly-Cys ABC transporter | ATP [cytosol] + Gly-Cys [extracellular space] + H2O [cytosol] -> ADP [cytosol] + Gly-Cys [cytosol] + H+ [cytosol] + phosphate [cytosol] | several | - | (SAU_RS18705 or SAU_RS08815) or (SAU_RS08805 or SAU_RS18695) or (SAU_RS18710 or SAU_RS08810) or (SAU_RS19740 or SAU_RS08790 or SAU_RS13115 or SAU_RS09605 or SAU_RS04535 or SAU_RS08335 or SAU_RS18690 or SAU_RS05360 or SAU_RS18575 or SAU_RS17140 or SAU_RS18380 or SAU_RS11805) | -
Glycerol Transport via Channel | Glycerol [cytosol] <-> Glycerol [extracellular space] | several | - | SAU_RS13750 or SAU_RS13285 | -
Glycyl-L-glutamine transport via ABC system | ATP [cytosol] + Glycyl-L-glutamine [extracellular space] + H2O [cytosol] -> ADP [cytosol] + Glycyl-L-glutamine [cytosol] + H+ [cytosol] + phosphate [cytosol] | several | - | (SAU_RS18705 or SAU_RS08815) or (SAU_RS18695 or SAU_RS08805) or (SAU_RS08810 or SAU_RS18710) or (SAU_RS13115 or SAU_RS09605 or SAU_RS19740 or SAU_RS08790 or SAU_RS05360 or SAU_RS18380 or SAU_RS11805 or SAU_RS17140 or SAU_RS18575 or SAU_RS04535 or SAU_RS18690 or SAU_RS08335) | -
Glycyl-L-glutamate transport via ABC system | ATP [cytosol] + Glycyl-L-glutamate [extracellular space] + H2O [cytosol] -> ADP [cytosol] + Glycyl-L-glutamate [cytosol] + H+ [cytosol] + phosphate [cytosol] | several | - | (SAU_RS08815 or SAU_RS18705) or (SAU_RS18695 or SAU_RS08805) or (SAU_RS18710 or SAU_RS08810) or (SAU_RS19740 or SAU_RS08790 or SAU_RS13115 or SAU_RS09605 or SAU_RS04535 or SAU_RS18690 or SAU_RS08335 or SAU_RS05360 or SAU_RS18380 or SAU_RS11805 or SAU_RS17140 or SAU_RS18575) | -
Transport of Glycylleucine by the Apical Pept1 Amino Acid Transporters | Glycylleucine [extracellular space] + H+ [extracellular space] -> Glycylleucine [cytosol] + H+ [cytosol] | several | - | (SAU_RS18705 or SAU_RS08815) or (SAU_RS18695 or SAU_RS08805) or (SAU_RS08810 or SAU_RS18710) or (SAU_RS19740 or SAU_RS08790 or SAU_RS13115 or SAU_RS09605 or SAU_RS04535 or SAU_RS08335 or SAU_RS18690 or SAU_RS05360 or SAU_RS18575 or SAU_RS17140 or SAU_RS11805 or SAU_RS18380) | -
Glycyl-L-methionine transport via ABC system | ATP [cytosol] + Glycyl-L-methionine [extracellular space] + H2O [cytosol] -> ADP [cytosol] + Glycyl-L-methionine [cytosol] + H+ [cytosol] + phosphate [cytosol] | several | - | (SAU_RS18705 or SAU_RS08815) or (SAU_RS08805 or SAU_RS18695) or (SAU_RS18710 or SAU_RS08810) or (SAU_RS18690 or SAU_RS08335 or SAU_RS04535 or SAU_RS11805 or SAU_RS18380 or SAU_RS17140 or SAU_RS18575 or SAU_RS05360 or SAU_RS08790 or SAU_RS19740 or SAU_RS09605 or SAU_RS13115) | -

Subsystem: Transport, extracellular